Galactose metabolism in Leuconostoc mesenteroides
Subsystem of Leuconostoc_mesenteroides_subsp_cremoris_ATCC_19254 (opencobra/cobratoolbox), a genome-scale metabolic model of Leuconostoc mesenteroides. It holds 6 reactions and 7 genes.

- H2O + Lactose -> D-glucose + D-Galactose in the cytosol. b-galactosidase (EC 3.2.1.108, 3.2.1.23), encoded by 586220.3.peg.70 and 586220.3.peg.71.
- ATP + D-Galactose -> H+ + ADP + (2R,3R,4S,5R,6R)-3,4,5-trihydroxy-6-(hydroxymethyl)oxan-2-yl phosphate in the cytosol. galactokinase, encoded by 586220.3.peg.67 or 586220.3.peg.747.
- H+ + UTP + (2R,3R,4S,5R,6R)-3,4,5-trihydroxy-6-(hydroxymethyl)oxan-2-yl phosphate <-> Diphosphate + UDP-D-galactose(2-) in the cytosol. galactose-1-phosphate uridylyltransferase (EC 2.7.7.10, 2.7.7.64), encoded by 586220.3.peg.746.
- UDPglucose <-> UDP-D-galactose(2-) in the cytosol. UDPglucose 4-epimerase (EC 5.1.3.2), encoded by 586220.3.peg.1451.
- (2R,3R,4S,5R,6R)-3,4,5-trihydroxy-6-(hydroxymethyl)oxan-2-yl phosphate + UDPglucose <-> D-Glucose 1-phosphate + UDP-D-galactose(2-) in the cytosol. UDPglucose--hexose-1-phosphate uridylyltransferase (EC 2.7.7.12), no gene assigned.
- H+ + UTP + D-Glucose 1-phosphate <-> Diphosphate + UDPglucose in the cytosol. UTP-glucose-1-phosphate uridylyltransferase, encoded by 586220.3.peg.603.

Genes: 586220.3.peg.67, 586220.3.peg.747, 586220.3.peg.746, 586220.3.peg.603, 586220.3.peg.70, 586220.3.peg.71, 586220.3.peg.1451